One subsystem of Generated by homology with MetaCyc database (JunGeng/Microbiota-D3), a genome-scale metabolic model of Bacteroides fragilis YCH46: 7 reactions and 8 genes.

1. serine hydroxymethyltransferase;5,10-methylenetetrahydrofolate:glycine hydroxymethyltransferase, EC 2.1.2.1
   L-serine + H4PteGlun <-> glycine + (-)CH2H4folate + H2O  (system)
   Genes: YP_099485.1
   Rhea 15484; KEGG R00945

2. NADP-dependent methylene tetrahydrofolate dehydrogenase;NADP+-dependent methylenetetrahydrofolate dehydrogenase;NADP-dependent methylenetetrahydrofolate dehydrogenase;5,10-methylenetetrahydrofolate:NADP+ oxidoreductase, EC 1.5.1.5
   (-)CH2H4folate + NADP+ <-> 5-10-METHENYL-THF-GLU-N + NADPH  (system)
   Genes: YP_100498.1
   Rhea 22815; KEGG R01220

3. methenyl tetrahydrofolate cyclohydrolase;methenyltetrahydrofolate cyclohydrolase;5,10-methenyltetrahydrofolate 5-hydrolase (decyclizing);5,10-methenyl-tetrahydropteroyl-[gamma-Glu] 5-hydrolase (decyclizing), EC 3.5.4.9
   5-10-METHENYL-THF-GLU-N + H2O <-> FORMYL-THF-GLU-N + H+  (system)
   Genes: YP_100498.1 or YP_101421.1
   Rhea 23703; KEGG R01655

4. 2-iminopropanoate deaminase, EC 3.5.99.10
   2-iminopropanoate + H2O -> ammonium + pyruvate  (system)
   Genes: YP_100257.1
   Rhea 18614

5. pyruvate synthase;pyruvate:ferredoxin oxidoreductase;pyruvate ferredoxin oxidoreductase;pyruvate-ferredoxin oxidoreductase, EC 1.2.7.1
   CoA + 2 Oxidized-ferredoxins + pyruvate <-> acetyl-CoA + CO2 + H+ + 2 Reduced-ferredoxins  (system)
   Genes: YP_100610.1
   Rhea 12768; KEGG R01196

6. phosphate acetyltransferase;phosphotransacetylase, EC 2.3.1.8
   acetyl-CoA + phosphate <-> acetyl phosphate + CoA  (system)
   Genes: YP_097761.1 or YP_101609.1
   Rhea 19524; KEGG R00230

7. acetate kinase, EC 2.7.2.1
   acetate + ATP <-> acetyl phosphate + ADP  (system)
   Genes: YP_097762.1
   Rhea 11355; KEGG R00315

Subsystem: purine nucleobases degradation II (anaerobic)